One subsystem of Path2Models BMID000000142354, a genome-scale metabolic model of Bacillus thuringiensis Bt407: 1 reaction and 1 gene.
The model assigns no subsystems; reactions are grouped by the KEGG pathway of their KEGG reaction, so a group may be only a fragment of its pathway. Arrows are two-way because the pipeline did not curate directions.

- indole + D-glyceraldehyde 3-phosphate <-> (1S,2R)-1-C-(indol-3-yl)glycerol 3-phosphate(2-) in the intracellular. (1S,2R)-1-C-(indol-3-yl)glycerol 3-phosphate D-glyceraldehyde-3-phosphate-lyase (EC 4.1.2.8, 4.2.1.20), encoded by BTB_c12890.

Subsystem: Benzoxazinoid biosynthesis